Butanoate metabolism in Shigella sonnei (strain Ss046)
Subsystem of Path2Models BMID000000140468, a genome-scale metabolic model of Shigella sonnei (strain Ss046). It holds 25 reactions and 51 genes.
The model assigns no subsystems; reactions are grouped by the KEGG pathway of their KEGG reaction, so a group may be only a fragment of its pathway. Arrows are two-way because the pipeline did not curate directions.

- H(+) + crotonoyl-CoA(4-) + FADH2 ⇌ H(+) + butanoyl-CoA + FAD in the intracellular. Butanoyl-CoA:oxygen 2-oxidoreductase (EC 1.3.3.6, 1.3.8.1, 1.3.8.7, 1.3.99.-, 1.3.99.2, 1.3.99.3), encoded by SSON_0263.
- H(+) + NADH(2-) + butanoyl-CoA ⇌ butanal + CoA + NAD(+) in the intracellular. butanal:NAD+ oxidoreductase (CoA-acylating) (EC 1.2.1.10, 1.2.1.57), encoded by SSON_0330 or SSON_1939.
- H(+) + NADH(2-) + butanal ⇌ butan-1-ol + NAD(+) in the intracellular. R03544 (EC 1.1.1.-), no gene assigned.
- H(+) + butanal + NADPH ⇌ butan-1-ol + NADP(+) in the intracellular. R03545 (EC 1.1.1.-), no gene assigned.
- 2 H(+) + succinate(2-) + NADPH ⇌ 4-oxobutanoate + H2O + NADP(+) in the intracellular. Succinate-semialdehyde:NADP+ oxidoreductase (EC 1.2.1.16, 1.2.1.79), encoded by SSON_2805 or MetaCyc_GJJF_1599_MONOMER or MetaCyc_GJJF_2800_MONOMER.
- H(+) + acetoacetyl-CoA(4-) + NADPH ⇌ (S)-3-hydroxybutanoyl-CoA(4-) + NADP(+) in the intracellular. (S)-3-Hydroxybutanoyl-CoA:NADP+ oxidoreductase (EC 1.1.1.157, 1.1.1.35), encoded by SSON_2397 or SSON_4019.
- H(+) + NADH(2-) + acetoacetyl-CoA(4-) ⇌ (S)-3-hydroxybutanoyl-CoA(4-) + NAD(+) in the intracellular. (S)-3-Hydroxybutanoyl-CoA:NAD+ oxidoreductase (EC 1.1.1.157, 1.1.1.211, 1.1.1.35), encoded by SSON_2397 or SSON_4019.
- H2O + crotonoyl-CoA(4-) ⇌ (S)-3-hydroxybutanoyl-CoA(4-) in the intracellular. (S)-3-Hydroxybutanoyl-CoA hydro-lyase (EC 4.2.1.-, 4.2.1.116, 4.2.1.17, 4.2.1.55), encoded by SSON_2397 or SSON_4019.
- (R)-3-hydroxybutanoyl-CoA(4-) ⇌ (S)-3-hydroxybutanoyl-CoA(4-) in the intracellular. (S)-3-Hydroxybutanoyl-CoA 3-epimerase (EC 5.1.2.3), encoded by SSON_2397 or SSON_4019.
- 2 H(+) + NADH(2-) + succinate(2-) ⇌ 4-oxobutanoate + H2O + NAD(+) in the intracellular. Succinate-semialdehyde:NAD+ oxidoreductase (EC 1.2.1.16, 1.2.1.24), encoded by SSON_2805.
- (R)-malate(2-) + NAD(+) ⇌ NADH(2-) + CO(2) + pyruvate in the intracellular. (R)-Malate:NAD+ oxidoreductase (decarboxylating) (EC 1.1.1.83), encoded by SSON_1361.
- H(+) + L-glutamate ⇌ CO(2) + 4-aminobutanoate in the intracellular. L-glutamate 1-carboxy-lyase (4-aminobutanoate-forming) (EC 4.1.1.15, 4.1.1.19), encoded by SSON_1631 or SSON_3569 or MetaCyc_GJJF_1627_MONOMER or MetaCyc_GJJF_3564_MONOMER.
- 4-oxobutanoate + L-glutamate ⇌ 4-aminobutanoate + 2-oxoglutarate in the intracellular. 4-aminobutanoate:2-oxoglutarate aminotransferase (EC 2.6.1.19), encoded by SSON_2806 or MetaCyc_GJJF_2801_MONOMER.
- 4-oxobutanoate + L-alanine zwitterion ⇌ 4-aminobutanoate + pyruvate in the intracellular. 4-aminobutyrate transaminase (pyruvate dependent) (EC 2.6.1.-, 2.6.1.96), encoded by SSON_2806.
- H(+) + 2 pyruvate ⇌ CO(2) + 2-acetyllactate in the intracellular. pyruvate:pyruvate acetaldehydetransferase (decarboxylating) (EC 2.2.1.6, 4.1.3.18), encoded by SSON_0084 or SSON_0085 or SSON_3624 or SSON_3625 or SSON_3939 or SSON_3940 or MetaCyc_GJJF_84_MONOMER or MetaCyc_GJJF_85_MONOMER or MetaCyc_GJJF_3619_MONOMER or MetaCyc_GJJF_3620_MONOMER or MetaCyc_GJJF_3934_MONOMER or MetaCyc_GJJF_3935_MONOMER.
- H(+) + CO(2) + reduced ferredoxin + acetyl-CoA(4-) ⇌ CoA + oxidized ferredoxin + pyruvate in the intracellular. pyruvate:ferredoxin 2-oxidoreductase (CoA-acetylating) (EC 1.2.7.-, 1.2.7.1), encoded by SSON_0122 or SSON_0123 or SSON_0124 or SSON_0805 or SSON_0904 or SSON_3271 or SSON_1747.
- CoA + pyruvate ⇌ acetyl-CoA(4-) + formate in the intracellular. Acetyl-CoA:formate C-acetyltransferase (EC 1.97.1.4, 2.3.1.54), encoded by SSON_0805 or SSON_0904 or SSON_3271 or SSON_0122 or SSON_0123 or SSON_0124 or MetaCyc_GJJF_802_MONOMER or MetaCyc_GJJF_901_MONOMER or MetaCyc_GJJF_3266_MONOMER.
- CoA + acetoacetyl-CoA(4-) ⇌ 2 acetyl-CoA(4-) in the intracellular. Acetyl-CoA:acetyl-CoA C-acetyltransferase (EC 2.3.1.16, 2.3.1.9), encoded by SSON_2283 or SSON_3004.
- acetyl-CoA(4-) + butyrate ⇌ butanoyl-CoA + acetate in the intracellular. Butanoyl-CoA:acetate CoA-transferase (EC 2.8.3.8), encoded by SSON_2280 or SSON_2281 or MetaCyc_GJJF_2276_MONOMER.
- H(+) + NADH(2-) + crotonoyl-CoA(4-) ⇌ butanoyl-CoA + NAD(+) in the intracellular. Butanoyl-CoA:(acceptor) 2,3-oxidoreductase (EC 1.3.1.44, 1.3.8.1, 1.3.99.2), encoded by SSON_0263.
- diphosphate(3-) + AMP + butanoyl-CoA ⇌ CoA + ATP + butyrate in the intracellular. Butanoate:CoA ligase (AMP-forming) (EC 6.2.1.2, 6.2.1.30), encoded by SSON_2280 or SSON_2281.
- H(+) + butanoyl-CoA + NADPH ⇌ butanal + CoA + NADP(+) in the intracellular. butanal:NADP+ oxidoreductase (CoA-acylating) (EC 1.2.1.10, 1.2.1.57), encoded by MetaCyc_GJJF_1935_MONOMER.
- succinate(2-) + Ubiquinone ⇌ Ubiquinol + fumarate(2-) in the intracellular. Succinate:ubiquinone oxidoreductase (EC 1.3.5.1), encoded by SSON_0672 or SSON_0673 or SSON_0674 or SSON_0675 or SSON_4337 or SSON_4338 or SSON_4339 or SSON_4340.
- fumarate(2-) ⇌ maleate(2-) in the intracellular. Maleate cis-trans-isomerase (EC 5.2.1.1), no gene assigned.
- H2O + crotonoyl-CoA(4-) ⇌ (R)-3-hydroxybutanoyl-CoA(4-) in the intracellular. (3R)-3-Hydroxybutanoyl-CoA hydro-lyase (EC 1.1.1.36, 4.2.1.55), no gene assigned.